Cardiolipin Biosynthesis CL(a-13:0/i-13:0/i-18:0/i-20:0)[rac] (PW387245)

Organism: Homo sapiens
Category: Metabolic

Reactions among these elements:
1. Dihydroxyacetone phosphate + NADH => Glycerol 3-phosphate + NAD; catalyst: Glycerol-3-phosphate dehydrogenase [NAD(+)], cytoplasmic (GPD1)
2. Anteisotridecanoyl-CoA + Glycerol 3-phosphate => Coenzyme A + LysoPA(a-13:0/0:0); catalyst: Glycerol-3-phosphate acyltransferase (GPAM)
3. LysoPA(a-13:0/0:0) + Isotridecanoyl-CoA => PA(a-13:0/i-13:0) + Coenzyme A; catalyst: 1-Acyl-sn-glycerol-3-phosphate acyltransferase epsilon (AGPAT5)
4. Cytidine triphosphate + PA(a-13:0/i-13:0) => Pyrophosphate + CDP-DG(a-13:0/i-13:0); catalyst: Phosphatidate cytidylyltransferase 2 (CDS2)
5. CDP-DG(a-13:0/i-13:0) + Glycerol 3-phosphate => PGP(a-13:0/i-13:0) + Cytidine monophosphate; catalyst: CDP-diacylglycerol--glycerol-3-phosphate 3-phosphatidyltransferase, mitochondrial (PGS1)

Proteins:
Glycerol-3-phosphate dehydrogenase [NAD(+)], cytoplasmic (GPD1, P21695); 1-Acyl-sn-glycerol-3-phosphate acyltransferase epsilon (AGPAT5, Q9NUQ2); Phosphatidate cytidylyltransferase 2 (CDS2, O95674); CDP-diacylglycerol--glycerol-3-phosphate 3-phosphatidyltransferase, mitochondrial (PGS1, Q32NB8); Phosphatidylglycerophosphatase and protein-tyrosine phosphatase 1 (PTPMT1, Q8WUK0); Cardiolipin synthase (CRLS1, Q9UJA2); Glycerol-3-phosphate acyltransferase

Genes in the diagram:
GPAM

Metabolites:
Anteisotridecanoyl-CoA; CDP-DG(a-13:0/i-13:0); CDP-DG(i-18:0/i-20:0); Coenzyme A; Cytidine monophosphate; Cytidine triphosphate; Dihydroxyacetone phosphate; Glycerol 3-phosphate; Hydrogen Ion; Isotridecanoyl-CoA; LysoPA(a-13:0/0:0); NAD; NADH; PA(a-13:0/i-13:0); PG(16:0/16:0); PGP(a-13:0/i-13:0); Phosphate; Pyrophosphate; Water

Summary:
Cardiolipin (CL) is an important component of the inner mitochondrial membrane where it constitutes about 20% of the total lipid composition. It is essential for the optimal function of numerous enzymes that are involved in mitochondrial energy metabolism (Wikipedia). Cardiolipin biosynthesis occurs mainly in the mitochondria, but there also exists an alternative synthesis route for CDP-diacylglycerol that takes place in the endoplasmic reticulum. This second route may supplement this pathway. All membrane-localized enzymes are coloured dark green in the image. First, dihydroxyacetone phosphate (or glycerone phosphate) from glycolysis is used by the cytosolic enzyme glycerol-3-phosphate dehydrogenase [NAD(+)] to synthesize sn-glycerol 3-phosphate. Second, the mitochondrial outer membrane enzyme glycerol-3-phosphate acyltransferase esterifies an acyl-group to the sn-1 position of sn-glycerol 3-phosphate to form 1-acyl-sn-glycerol 3-phosphate (lysophosphatidic acid or LPA). Third, the enzyme 1-acyl-sn-glycerol-3-phosphate acyltransferase converts LPA into phosphatidic acid (PA or 1,2-diacyl-sn-glycerol 3-phosphate) by esterifying an acyl-group to the sn-2 position of the glycerol backbone. PA is then transferred to the inner mitochondrial membrane to continue cardiolipin synthesis. Fourth, magnesium-dependent phosphatidate cytidylyltransferase catalyzes the conversion of PA into CDP-diacylglycerol. Fifth, CDP-diacylglycerol--glycerol-3-phosphate 3-phosphatidyltransferase synthesizes phosphatidylglycerophosphate (PGP). Sixth, phosphatidylglycerophosphatase and protein-tyrosine phosphatase dephosphorylates PGP to form phosphatidylglycerol (PG). Last, cardiolipin synthase catalyzes the synthesis of cardiolipin by transferring a phosphatidyl group from a second CDP-diacylglycerol to PG. It requires a divalent metal cation cofactor.

References:
PMID 16678169, PMID 21173190, PMID 22409430, PMID 16460752